A KEGG organism pathway
Organism: Pseudomonas aeruginosa c7447m (Prokaryotes > Bacteria > other Gammaproteobacteria > Pseudomonas)
Derived from the reference map by orthology, which does not show that the pathway is active here.

[Reaction sequence 1]
1. D-Fructose 6-phosphate => D-Glucosamine 6-phosphate. L-Glutamine + D-Fructose 6-phosphate <=> L-Glutamate + D-Glucosamine 6-phosphate (R00768, EC 2.6.1.16). Catalysed by glutamine---fructose-6-phosphate transaminase (isomerizing): M802_3880, glmS (M802_5734).
2. D-Glucosamine 6-phosphate => alpha-D-Glucosamine 1-phosphate. alpha-D-Glucosamine 1-phosphate <=> D-Glucosamine 6-phosphate (R02060, EC 5.4.2.10). Catalysed by phosphoglucosamine mutase: glmM (M802_4912).
3. alpha-D-Glucosamine 1-phosphate => N-Acetyl-alpha-D-glucosamine 1-phosphate. Acetyl-CoA + alpha-D-Glucosamine 1-phosphate <=> CoA + N-Acetyl-alpha-D-glucosamine 1-phosphate (R05332, EC 2.3.1.157). Catalysed by bifunctional UDP-N-acetylglucosamine pyrophosphorylase / glucosamine-1-phosphate N-acetyltransferase: glmU (M802_5737).
4. N-Acetyl-alpha-D-glucosamine 1-phosphate => UDP-N-acetyl-alpha-D-glucosamine. UTP + N-Acetyl-alpha-D-glucosamine 1-phosphate <=> Diphosphate + UDP-N-acetyl-alpha-D-glucosamine (R00416, EC 2.7.7.23). Catalysed by bifunctional UDP-N-acetylglucosamine pyrophosphorylase / glucosamine-1-phosphate N-acetyltransferase: glmU.
5. UDP-N-acetyl-alpha-D-glucosamine => UDP-N-acetyl-3-(1-carboxyvinyl)-D-glucosamine. Phosphoenolpyruvate + UDP-N-acetyl-alpha-D-glucosamine <=> UDP-N-acetyl-3-(1-carboxyvinyl)-D-glucosamine + Orthophosphate (R00660, EC 2.5.1.7). Catalysed by UDP-N-acetylglucosamine 1-carboxyvinyltransferase: murA (M802_4593).
6. UDP-N-acetyl-3-(1-carboxyvinyl)-D-glucosamine => UDP-N-acetylmuramate. UDP-N-acetylmuramate + NAD+ <=> UDP-N-acetyl-3-(1-carboxyvinyl)-D-glucosamine + NADH + H+ (R03191, EC 1.3.1.98). Catalysed by UDP-N-acetylmuramate dehydrogenase: murB (M802_3079). Alternatively: UDP-N-acetylmuramate + NADP+ <=> UDP-N-acetyl-3-(1-carboxyvinyl)-D-glucosamine + NADPH + H+ (R03192, EC 1.3.1.98). Catalysed by UDP-N-acetylmuramate dehydrogenase: murB.

[Reaction sequence 2]
1. Sedoheptulose 7-phosphate <=> D-glycero-beta-D-manno-Heptose 7-phosphate (R05645, EC 5.3.1.28). Catalysed by D-sedoheptulose 7-phosphate isomerase: gmhA (M802_4568).
2. D-glycero-beta-D-manno-Heptose 7-phosphate => D-glycero-beta-D-manno-Heptose 1,7-bisphosphate. ATP + D-glycero-beta-D-manno-Heptose 7-phosphate <=> ADP + D-glycero-beta-D-manno-Heptose 1,7-bisphosphate (R05646, EC 2.7.1.167). Catalysed by D-beta-D-heptose 7-phosphate kinase / D-beta-D-heptose 1-phosphate adenosyltransferase: hldE (M802_5167).
3. D-glycero-beta-D-manno-Heptose 1,7-bisphosphate => D-glycero-beta-D-manno-Heptose 1-phosphate. D-glycero-beta-D-manno-Heptose 1,7-bisphosphate + H2O <=> D-glycero-beta-D-manno-Heptose 1-phosphate + Orthophosphate (R05647, EC 3.1.3.82). Catalysed by D-glycero-D-manno-heptose 1,7-bisphosphate phosphatase: M802_6.
4. D-glycero-beta-D-manno-Heptose 1-phosphate => ADP-D-glycero-beta-D-manno-heptose. ATP + D-glycero-beta-D-manno-Heptose 1-phosphate <=> Diphosphate + ADP-D-glycero-beta-D-manno-heptose (R05644, EC 2.7.7.70). Catalysed by D-beta-D-heptose 7-phosphate kinase / D-beta-D-heptose 1-phosphate adenosyltransferase: hldE.
5. ADP-D-glycero-beta-D-manno-heptose <=> ADP-L-glycero-beta-D-manno-heptose (R05176, EC 5.1.3.20). Catalysed by ADP-L-glycero-D-manno-heptose 6-epimerase: rfaD (M802_3455).

[Reaction sequence 3]
1. UDP-N-acetyl-alpha-D-glucosamine => UDP-N-acetyl-2-amino-2-deoxy-D-glucuronate. UDP-N-acetyl-alpha-D-glucosamine + 2 NAD+ + H2O <=> UDP-N-acetyl-2-amino-2-deoxy-D-glucuronate + 2 NADH + 2 H+ (R00421, EC 1.1.1.136). Catalysed by UDP-N-acetyl-D-glucosamine dehydrogenase: M802_3268.
2. UDP-N-acetyl-2-amino-2-deoxy-D-glucuronate => UDP-2-acetamido-2-deoxy-alpha-D-ribo-hex-3-uluronate. UDP-N-acetyl-2-amino-2-deoxy-D-glucuronate + NAD+ <=> UDP-2-acetamido-2-deoxy-alpha-D-ribo-hex-3-uluronate + NADH + H+ (R10140, EC 1.1.1.335). Catalysed by UDP-N-acetyl-2-amino-2-deoxyglucuronate dehydrogenase: wbpB (M802_3267).
3. UDP-2-acetamido-2-deoxy-alpha-D-ribo-hex-3-uluronate => UDP-2-acetamido-3-amino-2,3-dideoxy-alpha-D-glucuronate. UDP-2-acetamido-2-deoxy-alpha-D-ribo-hex-3-uluronate + L-Glutamate <=> UDP-2-acetamido-3-amino-2,3-dideoxy-alpha-D-glucuronate + 2-Oxoglutarate (R10141, EC 2.6.1.98). Catalysed by UDP-2-acetamido-2-deoxy-ribo-hexuluronate aminotransferase: wbpE (M802_3264).
4. UDP-2-acetamido-3-amino-2,3-dideoxy-alpha-D-glucuronate => UDP-2,3-diacetamido-2,3-dideoxy-alpha-D-glucuronate. Acetyl-CoA + UDP-2-acetamido-3-amino-2,3-dideoxy-alpha-D-glucuronate <=> CoA + UDP-2,3-diacetamido-2,3-dideoxy-alpha-D-glucuronate (R10100, EC 2.3.1.201). Catalysed by UDP-2-acetamido-3-amino-2,3-dideoxy-glucuronate N-acetyltransferase: wlbB (M802_3265).
5. UDP-2,3-diacetamido-2,3-dideoxy-alpha-D-glucuronate <=> UDP-2,3-diacetamido-2,3-dideoxy-alpha-D-mannuronate (R09600, EC 5.1.3.23). Catalysed by UDP-GlcNAc3NAcA epimerase: M802_3258.

[Reaction sequence 4]
1. D-Ribulose 5-phosphate => D-Arabinose 5-phosphate. D-Arabinose 5-phosphate <=> D-Ribulose 5-phosphate (R01530, EC 5.3.1.13). Catalysed by arabinose-5-phosphate isomerase: M802_4601.
2. D-Arabinose 5-phosphate => 3-Deoxy-D-manno-octulosonate 8-phosphate. 3-Deoxy-D-manno-octulosonate 8-phosphate + Orthophosphate <=> Phosphoenolpyruvate + D-Arabinose 5-phosphate + H2O (R03254, EC 2.5.1.55). Catalysed by 2-dehydro-3-deoxyphosphooctonate aldolase (KDO 8-P synthase): kdsA (M802_3757).
3. 3-Deoxy-D-manno-octulosonate 8-phosphate => 3-Deoxy-D-manno-octulosonate. 3-Deoxy-D-manno-octulosonate 8-phosphate + H2O <=> 3-Deoxy-D-manno-octulosonate + Orthophosphate (R03350, EC 3.1.3.45). Catalysed by 3-deoxy-D-manno-octulosonate 8-phosphate phosphatase (KDO 8-P phosphatase): M802_4602.
4. 3-Deoxy-D-manno-octulosonate => CMP-3-deoxy-D-manno-octulosonate. CTP + 3-Deoxy-D-manno-octulosonate <=> Diphosphate + CMP-3-deoxy-D-manno-octulosonate (R03351, EC 2.7.7.38). Catalysed by 3-deoxy-manno-octulosonate cytidylyltransferase (CMP-KDO synthetase): kdsB (M802_3081).

[Reaction sequence 5]
1. UDP-glucose => UDP-glucuronate. UDP-glucose + H2O + 2 NAD+ <=> UDP-glucuronate + 2 NADH + 2 H+ (R00286, EC 1.1.1.22). Catalysed by UDPglucose 6-dehydrogenase: M802_2084, M802_3679.
2. UDP-glucuronate => UDP-L-Ara4O. UDP-glucuronate + NAD+ <=> UDP-L-Ara4O + CO2 + NADH + H+ (R07658, EC 1.1.1.305). Catalysed by UDP-4-amino-4-deoxy-L-arabinose formyltransferase / UDP-glucuronic acid dehydrogenase (UDP-4-keto-hexauronic acid decarboxylating): M802_3674.
3. UDP-L-Ara4O => UDP-L-Ara4N. UDP-L-Ara4O + L-Glutamate <=> UDP-L-Ara4N + 2-Oxoglutarate (R07659, EC 2.6.1.87). Catalysed by UDP-4-amino-4-deoxy-L-arabinose-oxoglutarate aminotransferase: M802_3672.
4. UDP-L-Ara4N => UDP-L-Ara4FN. 10-Formyltetrahydrofolate + UDP-L-Ara4N <=> Tetrahydrofolate + UDP-L-Ara4FN (R07660, EC 2.1.2.13). Catalysed by UDP-4-amino-4-deoxy-L-arabinose formyltransferase / UDP-glucuronic acid dehydrogenase (UDP-4-keto-hexauronic acid decarboxylating): M802_3674.
5. UDP-L-Ara4FN => Undecaprenyl phosphate alpha-L-Ara4FN. UDP-L-Ara4FN + di-trans,poly-cis-Undecaprenyl phosphate <=> Undecaprenyl phosphate alpha-L-Ara4FN + UDP (R07661, EC 2.4.2.53). Catalysed by undecaprenyl-phosphate 4-deoxy-4-formamido-L-arabinose transferase: M802_3673.
6. Undecaprenyl phosphate alpha-L-Ara4FN => Undecaprenyl phosphate alpha-L-Ara4N. Undecaprenyl phosphate alpha-L-Ara4FN + H2O <=> Undecaprenyl phosphate alpha-L-Ara4N + Formate (R07662, EC 3.5.1.-). Catalysed by undecaprenyl phosphate-alpha-L-ara4FN deformylase: M802_3675.

[Reaction sequence 6]
1. D-Glucose 1-phosphate => dTDP-glucose. dTTP + D-Glucose 1-phosphate <=> Diphosphate + dTDP-glucose (R02328, EC 2.7.7.24). Catalysed by glucose-1-phosphate thymidylyltransferase: rfbA (M802_5338).
2. dTDP-glucose => dTDP-4-oxo-6-deoxy-D-glucose. dTDP-glucose <=> dTDP-4-oxo-6-deoxy-D-glucose + H2O (R06513, EC 4.2.1.46). Catalysed by dTDP-glucose 4,6-dehydratase: rfbB (M802_5336).
3. dTDP-4-oxo-6-deoxy-D-glucose <=> dTDP-4-dehydro-beta-L-rhamnose (R06514, EC 5.1.3.13). Catalysed by dTDP-4-dehydrorhamnose 3,5-epimerase: rfbC (M802_5339).
4. dTDP-4-dehydro-beta-L-rhamnose => dTDP-L-rhamnose. dTDP-L-rhamnose + NADP+ <=> dTDP-4-dehydro-beta-L-rhamnose + NADPH + H+ (R02777, EC 1.1.1.133). Catalysed by dTDP-4-dehydrorhamnose reductase: M802_4197, rfbD (M802_5337).

[Reaction sequence 7]
1. 1,6-Anhydro-N-acetyl-beta-muramate => N-Acetylmuramic acid 6-phosphate. ATP + 1,6-Anhydro-N-acetyl-beta-muramate + H2O <=> ADP + N-Acetylmuramic acid 6-phosphate (R12755, EC 2.7.1.170). Catalysed by anhydro-N-acetylmuramic acid kinase: anmK (M802_678).
2. N-Acetylmuramic acid 6-phosphate => N-Acetylmuramate. N-Acetylmuramic acid 6-phosphate + H2O <=> N-Acetylmuramate + Orthophosphate (R11785, EC 3.1.3.105). Catalysed by N-acetyl-D-muramate 6-phosphate phosphatase: gph (M802_3281).
3. N-Acetylmuramate => N-Acetylmuramic acid alpha-1-phosphate. N-Acetylmuramate + ATP <=> N-Acetylmuramic acid alpha-1-phosphate + ADP (R11024, EC 2.7.1.221). Catalysed by N-acetylmuramate 1-kinase: M802_609.
4. N-Acetylmuramic acid alpha-1-phosphate => UDP-N-acetylmuramate. N-Acetylmuramic acid alpha-1-phosphate + UTP <=> UDP-N-acetylmuramate + Diphosphate (R11025, EC 2.7.7.99). Catalysed by N-acetyl-alpha-D-muramate 1-phosphate uridylyltransferase: M802_610.

[Reaction sequence 8]
1. alpha-D-Glucose => alpha-D-Glucose 6-phosphate. ATP + alpha-D-Glucose <=> ADP + alpha-D-Glucose 6-phosphate (R01786, EC 2.7.1.2). Catalysed by glucokinase: glk (M802_3302).
2. alpha-D-Glucose 6-phosphate => D-Glucose 1-phosphate. D-Glucose 1-phosphate <=> alpha-D-Glucose 6-phosphate (R00959, EC 5.4.2.2). Catalysed by phosphomannomutase / phosphoglucomutase: algC (M802_5500).
3. D-Glucose 1-phosphate => UDP-glucose. UTP + D-Glucose 1-phosphate <=> Diphosphate + UDP-glucose (R00289, EC 2.7.7.9). Catalysed by UTP--glucose-1-phosphate uridylyltransferase: galU (M802_2085).

[Reaction sequence 9]
1. D-Fructose 6-phosphate <=> D-Mannose 6-phosphate. D-Mannose 6-phosphate <=> D-Fructose 6-phosphate (R00772, EC 5.3.1.8). Catalysed by mannose-1-phosphate guanylyltransferase / mannose-6-phosphate isomerase: M802_2301, M802_3671, M802_5638.
2. D-Mannose 6-phosphate <=> D-Mannose 1-phosphate (R01818, EC 5.4.2.8). Catalysed by phosphomannomutase / phosphoglucomutase: algC.
3. D-Mannose 1-phosphate => GDP-mannose. GTP + D-Mannose 1-phosphate <=> Diphosphate + GDP-mannose (R00885, EC 2.7.7.13). Catalysed by mannose-1-phosphate guanylyltransferase / mannose-6-phosphate isomerase: M802_2301, M802_3671, M802_5638.

[Reaction sequence 10]
1. GDP-mannose => GDP-4-dehydro-6-deoxy-D-mannose. GDP-mannose <=> GDP-4-dehydro-6-deoxy-D-mannose + H2O (R00888, EC 4.2.1.47). Catalysed by GDPmannose 4,6-dehydratase: gmd (M802_5639).
2. GDP-4-dehydro-6-deoxy-D-mannose => GDP-6-deoxy-D-mannose. GDP-6-deoxy-D-mannose + NAD+ <=> GDP-4-dehydro-6-deoxy-D-mannose + NADH + H+ (R03397, EC 1.1.1.281). Catalysed by GDP-4-dehydro-6-deoxy-D-mannose reductase: M802_5640. Alternatively: GDP-6-deoxy-D-mannose + NADP+ <=> GDP-4-dehydro-6-deoxy-D-mannose + NADPH + H+ (R03399, EC 1.1.1.281). Catalysed by GDP-4-dehydro-6-deoxy-D-mannose reductase: M802_5640.

[Reaction sequence 11]
1. UDP-N-acetyl-alpha-D-glucosamine => UDP-2-acetamido-4-dehydro-2,6-dideoxyglucose. UDP-N-acetyl-alpha-D-glucosamine <=> UDP-2-acetamido-4-dehydro-2,6-dideoxyglucose + H2O (R10266, EC 4.2.1.135). Catalysed by UDP-N-acetylglucosamine 4,6-dehydratase: M802_3253.
2. UDP-2-acetamido-4-dehydro-2,6-dideoxyglucose <=> UDP-2-acetamido-2,6-dideoxy-alpha-D-galactose (R12555). Catalysed by UDP-4-keto-D-FucNAc 4-reductase: M802_3256.

[Reaction sequence 12 (genes listed for only part of it)]
1. Sedoheptulose 7-phosphate <=> D-glycero-alpha-D-manno-Heptose 7-phosphate (R09769, EC 5.3.1.28). Catalysed by D-sedoheptulose 7-phosphate isomerase: gmhA.
2. D-glycero-alpha-D-manno-Heptose 7-phosphate => D-glycero-alpha-D-manno-Heptose 1,7-bisphosphate. Reaction R09770. No gene is listed for this step.
3. D-glycero-alpha-D-manno-Heptose 1,7-bisphosphate => D-glycero-alpha-D-manno-Heptose 1-phosphate. D-glycero-alpha-D-manno-Heptose 1,7-bisphosphate + H2O <=> D-glycero-alpha-D-manno-Heptose 1-phosphate + Orthophosphate (R09771, EC 3.1.3.83). Catalysed by D-glycero-D-manno-heptose 1,7-bisphosphate phosphatase: M802_6.
4. D-glycero-alpha-D-manno-Heptose 1-phosphate => GDP-D-glycero-alpha-D-manno-heptose. Reaction R09772. No gene is listed for this step.

[Further reactions]
CDP-4-dehydro-6-deoxy-D-glucose => CDP-4-dehydro-3,6-dideoxy-D-glucose. CDP-4-dehydro-3,6-dideoxy-D-glucose + NAD+ + H2O <=> CDP-4-dehydro-6-deoxy-D-glucose + NADH + H+ (R03391, EC 1.17.1.1). Catalysed by CDP-4-dehydro-6-deoxyglucose reductase, E3: M802_5413.
CDP-4-dehydro-6-deoxy-D-glucose => CDP-4-dehydro-3,6-dideoxy-D-glucose. CDP-4-dehydro-3,6-dideoxy-D-glucose + NADP+ + H2O <=> CDP-4-dehydro-6-deoxy-D-glucose + NADPH + H+ (R03392, EC 1.17.1.1). Catalysed by CDP-4-dehydro-6-deoxyglucose reductase, E3: M802_5413.
UDP-glucose <=> UDP-alpha-D-galactose (R00291, EC 5.1.3.2). Catalysed by UDP-glucose 4-epimerase: galE (M802_1422), M802_4195.
UDP-2,3-diacetamido-2,3-dideoxy-alpha-D-mannuronate <=> UDP-2,3-dideoxy-2-acetamido-3-acetamidino-alpha-D-mannuronic acid (R12586). Catalysed by aminotransferase: M802_3260.
GDP-mannose => GDP-D-mannuronate. GDP-mannose + H2O + 2 NAD+ <=> GDP-D-mannuronate + 2 NADH + 2 H+ (R00880, EC 1.1.1.132). Catalysed by GDP-mannose 6-dehydrogenase: algD (M802_3660).
alpha-D-Glucose 6-phosphate <=> D-Fructose 6-phosphate (R13199, EC 5.3.1.9). Catalysed by glucose-6-phosphate isomerase: M802_4894.
N-Acetyl-D-glucosamine => N-Acetyl-alpha-D-glucosamine 1-phosphate. N-Acetyl-D-glucosamine + ATP <=> N-Acetyl-alpha-D-glucosamine 1-phosphate + ADP (R08968, EC 2.7.1.162, 2.7.1.-). Catalysed by N-acetylmuramate 1-kinase: M802_609.
D-Fructose => D-Fructose 6-phosphate. ATP + D-Fructose <=> ADP + D-Fructose 6-phosphate (R00760, EC 2.7.1.4). Catalysed by fructokinase: M802_2415.

This pathway is Biosynthesis of nucleotide sugars - Pseudomonas aeruginosa c7447m.
KEGG pathway paec01250
Class: Pathway map

[Modules complete in this genome]
CMP-KDO biosynthesis, ribulose-5P => CMP-KDO (M00063)
ADP-LDmanHep biosynthesis, sedoheptulose-7P => ADP-LDmanHep (M00064)
UDP-Glc biosynthesis, Glc => UDP-Glc (M00549)
Und-P-alpha-L-Ara4N biosynthesis, UDP-Glc => UDP-L-Ara4FN => Und-P-alpha-L-Ara4N (M00761)
dTDP-L-Rha biosynthesis, Glc-1P => dTDP-L-Rha (M00793)
UDP-GlcNAc biosynthesis, prokaryotes, Fru-6P => UDP-GlcNAc (M00909)
UDP-MurNAc biosynthesis, Fru-6P => UDP-MurNAc (M00995)
UDP-D-FucNAc biosynthesis, UDP-GlcNAc => UDP-D-FucNAc (M01032)
UDP-ManNAc3NAcA biosynthesis, UDP-GlcNAc => UDP-ManNAc3NAcA (M01035)
UDP-MurNAc biosynthesis, anhMurNAc => UDP-MurNAc (M00996)
GDP-Man biosynthesis, Fru-6P => GDP-Man (M01000)
GDP-D-Rha biosynthesis, GDP-Man => GDP-D-Rha (M01018)
